AGORA2 Pseudomonas aeruginosa NCGM2 S1: Fatty acid synthesis (part 1 of 2)
Organism: Pseudomonas aeruginosa NCGM2 S1
140 reactions and 45 genes.
Reactions are grouped by the subsystem they have in other AGORA2 strains.

1. 2-methylpropionyl-ACPmalonyl-[acyl-carrier-protein] C-acyltransferase (decarboxylating), EC 2.3.1.41
   2-methylpropionyl-ACP,isobutyryl-ACP + H+ + Malonyl-[acyl-carrier protein] -> 4-methyl-3-oxo-pentanoyl-ACP + acyl carrier protein + CO2  (cytoplasm)
   Genes: (1089456.5.peg.4394 or 1089456.5.peg.1932 or 1089456.5.peg.4445) and 1089456.5.peg.4068

2. 4-methyl-3-oxo-pentanoyl-ACPNADP+ oxidoreductase, EC 1.1.1.100
   4-methyl-3-oxo-pentanoyl-ACP + H+ + NADPH <-> 4-methyl-3-hydroxy-pentanoyl-ACP + NADP+  (cytoplasm)
   Genes: 1089456.5.peg.6281 or 1089456.5.peg.5275 or 1089456.5.peg.2240 or 1089456.5.peg.5290 or 1089456.5.peg.1933 or 1089456.5.peg.1207 or 1089456.5.peg.747 or 1089456.5.peg.4071

3. 4-methyl-3-hydroxy-pentanoyl-ACP hydro-lyase, EC 4.2.1.59
   4-methyl-3-hydroxy-pentanoyl-ACP -> 4-methyl-trans-pent-2-enoyl-ACP + H2O  (cytoplasm)
   Genes: 1089456.5.peg.4757

4. 4-methyl-trans-pent-2-enoyl-ACPNAD+ oxidoreductase (A-specific), EC 1.3.1.9
   4-methyl-trans-pent-2-enoyl-ACP + H+ + NADH -> 4-methyl-pentanoyl-ACP + NAD+  (cytoplasm)
   Genes: 1089456.5.peg.2696

5. 4-methyl-pentanoyl-ACPmalonyl-[acyl-carrier-protein] C-acyltransferase (decarboxylating), EC 2.3.1.41
   4-methyl-pentanoyl-ACP + H+ + Malonyl-[acyl-carrier protein] -> 6-methyl-3-oxo-heptanoyl-ACP + acyl carrier protein + CO2  (cytoplasm)
   Genes: (1089456.5.peg.4394 or 1089456.5.peg.1932 or 1089456.5.peg.4445) and 1089456.5.peg.4068

6. 6-methyl-3-oxo-heptanoyl-ACPNADP+ oxidoreductase, EC 1.1.1.100
   6-methyl-3-oxo-heptanoyl-ACP + H+ + NADPH <-> 6-methyl-3-hydroxy-heptanoyl-ACP + NADP+  (cytoplasm)
   Genes: 1089456.5.peg.6281 or 1089456.5.peg.5275 or 1089456.5.peg.2240 or 1089456.5.peg.5290 or 1089456.5.peg.1933 or 1089456.5.peg.1207 or 1089456.5.peg.747 or 1089456.5.peg.4071

7. 6-methyl-3-hydroxy-heptanoyl-ACP hydro-lyase, EC 4.2.1.59
   6-methyl-3-hydroxy-heptanoyl-ACP -> 6-methyl-trans-hept-2-enoyl-ACP + H2O  (cytoplasm)
   Genes: 1089456.5.peg.4757

8. 6-methyl-trans-hept-2-enoyl-ACPNAD+ oxidoreductase (A-specific), EC 1.3.1.9
   6-methyl-trans-hept-2-enoyl-ACP + H+ + NADH -> 6-methyl-heptanoyl-ACP + NAD+  (cytoplasm)
   Genes: 1089456.5.peg.2696

9. 6-methyl-heptanoyl-ACPmalonyl-[acyl-carrier-protein] C-acyltransferase (decarboxylating), EC 2.3.1.41
   6-methyl-heptanoyl-ACP + H+ + Malonyl-[acyl-carrier protein] -> 8-methyl-3-oxo-nonanoyl-ACP + acyl carrier protein + CO2  (cytoplasm)
   Genes: (1089456.5.peg.4394 or 1089456.5.peg.1932 or 1089456.5.peg.4445) and 1089456.5.peg.4068

10. 8-methyl-3-oxo-nonanoyl-ACPNADP+ oxidoreductase, EC 1.1.1.100
   8-methyl-3-oxo-nonanoyl-ACP + H+ + NADPH <-> 8-methyl-3-hydroxy-nonanoyl-ACP + NADP+  (cytoplasm)
   Genes: 1089456.5.peg.6281 or 1089456.5.peg.5275 or 1089456.5.peg.2240 or 1089456.5.peg.5290 or 1089456.5.peg.1933 or 1089456.5.peg.1207 or 1089456.5.peg.747 or 1089456.5.peg.4071

11. 8-methyl-3-hydroxy-nonanoyl-ACP hydro-lyase, EC 4.2.1.59
   8-methyl-3-hydroxy-nonanoyl-ACP -> 8-methyl-trans-non-2-enoyl-ACP + H2O  (cytoplasm)
   Genes: 1089456.5.peg.4757

12. 8-methyl-trans-non-2-enoyl-ACPNAD+ oxidoreductase (A-specific), EC 1.3.1.9
   8-methyl-trans-non-2-enoyl-ACP + H+ + NADH -> 8-methyl-nonanoyl-ACP + NAD+  (cytoplasm)
   Genes: 1089456.5.peg.2696

13. 8-methyl-nonanoyl-ACPmalonyl-[acyl-carrier-protein] C-acyltransferase (decarboxylating), EC 2.3.1.41
   8-methyl-nonanoyl-ACP + H+ + Malonyl-[acyl-carrier protein] -> 10-methyl-3-oxo-undecanoyl-ACP + acyl carrier protein + CO2  (cytoplasm)
   Genes: (1089456.5.peg.4394 or 1089456.5.peg.1932 or 1089456.5.peg.4445) and 1089456.5.peg.4068

14. 10-methyl-3-oxo-undecanoyl-ACPNADP+ oxidoreductase, EC 1.1.1.100
   10-methyl-3-oxo-undecanoyl-ACP + H+ + NADPH <-> 10-methyl-3-hydroxy-undecanoyl-ACP + NADP+  (cytoplasm)
   Genes: 1089456.5.peg.6281 or 1089456.5.peg.5275 or 1089456.5.peg.2240 or 1089456.5.peg.5290 or 1089456.5.peg.1933 or 1089456.5.peg.1207 or 1089456.5.peg.747 or 1089456.5.peg.4071

15. 10-methyl-3-hydroxy-undecanoyl-ACP hydro-lyase, EC 4.2.1.59
   10-methyl-3-hydroxy-undecanoyl-ACP -> 10-methyl-trans-undec-2-enoyl-ACP + H2O  (cytoplasm)
   Genes: 1089456.5.peg.4757

16. 10-methyl-trans-undec-2-enoyl-ACPNAD+ oxidoreductase (A-specific), EC 1.3.1.9
   10-methyl-trans-undec-2-enoyl-ACP + H+ + NADH -> 10-methyl-undecanoyl-ACP + NAD+  (cytoplasm)
   Genes: 1089456.5.peg.2696

17. 10-methyl-undecanoyl-ACPmalonyl-[acyl-carrier-protein] C-acyltransferase (decarboxylating), EC 2.3.1.41
   10-methyl-undecanoyl-ACP + H+ + Malonyl-[acyl-carrier protein] -> 12-methyl-3-oxo-tridecanoyl-ACP + acyl carrier protein + CO2  (cytoplasm)
   Genes: (1089456.5.peg.4394 or 1089456.5.peg.1932 or 1089456.5.peg.4445) and 1089456.5.peg.4068

18. 12-methyl-3-oxo-tridecanoyl-ACPNADP+ oxidoreductase, EC 1.1.1.100
   12-methyl-3-oxo-tridecanoyl-ACP + H+ + NADPH <-> 12-methyl-3-hydroxy-tridecanoyl-ACP + NADP+  (cytoplasm)
   Genes: 1089456.5.peg.6281 or 1089456.5.peg.5275 or 1089456.5.peg.2240 or 1089456.5.peg.5290 or 1089456.5.peg.1933 or 1089456.5.peg.1207 or 1089456.5.peg.747 or 1089456.5.peg.4071

19. 12-methyl-3-hydroxy-tridecanoyl-ACP hydro-lyase, EC 4.2.1.59
   12-methyl-3-hydroxy-tridecanoyl-ACP -> 12-methyl-trans-tridec-2-enoyl-ACP + H2O  (cytoplasm)
   Genes: 1089456.5.peg.4757

20. 12-methyl-trans-tridec-2-enoyl-ACPNAD+ oxidoreductase (A-specific), EC 1.3.1.9
   12-methyl-trans-tridec-2-enoyl-ACP + H+ + NADH -> 12-methyl-tridecanoyl-ACP + NAD+  (cytoplasm)
   Genes: 1089456.5.peg.2696

21. 12-methyl-tridecanoyl-ACPmalonyl-[acyl-carrier-protein] C-acyltransferase (decarboxylating), EC 2.3.1.41
   12-methyl-tridecanoyl-ACP + H+ + Malonyl-[acyl-carrier protein] -> 14-methyl-3-oxo-pentadecanoyl-ACP + acyl carrier protein + CO2  (cytoplasm)
   Genes: (1089456.5.peg.4394 or 1089456.5.peg.1932 or 1089456.5.peg.4445) and 1089456.5.peg.4068

22. 14-methyl-3-oxo-pentadecanoyl-ACPNADP+ oxidoreductase, EC 1.1.1.100
   14-methyl-3-oxo-pentadecanoyl-ACP + H+ + NADPH <-> 14-methyl-3-hydroxy-pentadecanoyl-ACP + NADP+  (cytoplasm)
   Genes: 1089456.5.peg.6281 or 1089456.5.peg.5275 or 1089456.5.peg.2240 or 1089456.5.peg.5290 or 1089456.5.peg.1933 or 1089456.5.peg.1207 or 1089456.5.peg.747 or 1089456.5.peg.4071

23. 14-methyl-3-hydroxy-pentadecanoyl-ACP hydro-lyase, EC 4.2.1.59
   14-methyl-3-hydroxy-pentadecanoyl-ACP -> 14-methyl-trans-pentadec-2-enoyl-ACP + H2O  (cytoplasm)
   Genes: 1089456.5.peg.4757

24. 14-methyl-trans-pentadec-2-enoyl-ACPNAD+ oxidoreductase (A-specific), EC 1.3.1.9
   14-methyl-trans-pentadec-2-enoyl-ACP + H+ + NADH -> 14-methyl-pentadecanoyl-ACP + NAD+  (cytoplasm)
   Genes: 1089456.5.peg.2696

25. 3-methylbutanoyl-ACPmalonyl-[acyl-carrier-protein] C-acyltransferase (decarboxylating), EC 2.3.1.41
   3-methylbutanoyl-ACP,isovaleryl-ACP + H+ + Malonyl-[acyl-carrier protein] -> 5-methyl-3-oxo-hexanoyl-ACP + acyl carrier protein + CO2  (cytoplasm)
   Genes: (1089456.5.peg.4394 or 1089456.5.peg.1932 or 1089456.5.peg.4445) and 1089456.5.peg.4068

26. 5-methyl-3-oxo-hexanoyl-ACPNADP+ oxidoreductase, EC 1.1.1.100
   5-methyl-3-oxo-hexanoyl-ACP + H+ + NADPH <-> 5-methyl-3-hydroxy-hexanoyl-ACP + NADP+  (cytoplasm)
   Genes: 1089456.5.peg.6281 or 1089456.5.peg.5275 or 1089456.5.peg.2240 or 1089456.5.peg.5290 or 1089456.5.peg.1933 or 1089456.5.peg.1207 or 1089456.5.peg.747 or 1089456.5.peg.4071

27. 5-methyl-3-hydroxy-hexanoyl-ACP hydro-lyase, EC 4.2.1.59
   5-methyl-3-hydroxy-hexanoyl-ACP -> 5-methyl-trans-hex-2-enoyl-ACP + H2O  (cytoplasm)
   Genes: 1089456.5.peg.4757

28. 5-methyl-trans-hex-2-enoyl-ACPNAD+ oxidoreductase (A-specific), EC 1.3.1.9
   5-methyl-trans-hex-2-enoyl-ACP + H+ + NADH -> 5-methyl-hexanoyl-ACP + NAD+  (cytoplasm)
   Genes: 1089456.5.peg.2696

29. 5-methyl-hexanoyl-ACPmalonyl-[acyl-carrier-protein] C-acyltransferase (decarboxylating), EC 2.3.1.41
   5-methyl-hexanoyl-ACP + H+ + Malonyl-[acyl-carrier protein] -> 7-methyl-3-oxo-octanoyl-ACP + acyl carrier protein + CO2  (cytoplasm)
   Genes: (1089456.5.peg.4394 or 1089456.5.peg.1932 or 1089456.5.peg.4445) and 1089456.5.peg.4068

30. 7-methyl-3-oxo-octanoyl-ACPNADP+ oxidoreductase, EC 1.1.1.100
   7-methyl-3-oxo-octanoyl-ACP + H+ + NADPH <-> 7-methyl-3-hydroxy-octanoyl-ACP + NADP+  (cytoplasm)
   Genes: 1089456.5.peg.6281 or 1089456.5.peg.5275 or 1089456.5.peg.2240 or 1089456.5.peg.5290 or 1089456.5.peg.1933 or 1089456.5.peg.1207 or 1089456.5.peg.747 or 1089456.5.peg.4071

31. 7-methyl-3-hydroxy-octanoyl-ACP hydro-lyase, EC 4.2.1.59
   7-methyl-3-hydroxy-octanoyl-ACP -> 7-methyl-trans-oct-2-enoyl-ACP + H2O  (cytoplasm)
   Genes: 1089456.5.peg.4757

32. 7-methyl-trans-oct-2-enoyl-ACPNAD+ oxidoreductase (A-specific), EC 1.3.1.9
   7-methyl-trans-oct-2-enoyl-ACP + H+ + NADH -> 7-methyl-octanoyl-ACP + NAD+  (cytoplasm)
   Genes: 1089456.5.peg.2696

33. 7-methyl-octanoyl-ACPmalonyl-[acyl-carrier-protein] C-acyltransferase (decarboxylating), EC 2.3.1.41
   7-methyl-octanoyl-ACP + H+ + Malonyl-[acyl-carrier protein] -> 9-methyl-3-oxo-decanoyl-ACP + acyl carrier protein + CO2  (cytoplasm)
   Genes: (1089456.5.peg.4394 or 1089456.5.peg.1932 or 1089456.5.peg.4445) and 1089456.5.peg.4068

34. 9-methyl-3-oxo-decanoyl-ACPNADP+ oxidoreductase, EC 1.1.1.100
   9-methyl-3-oxo-decanoyl-ACP + H+ + NADPH <-> 9-methyl-3-hydroxy-decanoyl-ACP + NADP+  (cytoplasm)
   Genes: 1089456.5.peg.6281 or 1089456.5.peg.5275 or 1089456.5.peg.2240 or 1089456.5.peg.5290 or 1089456.5.peg.1933 or 1089456.5.peg.1207 or 1089456.5.peg.747 or 1089456.5.peg.4071

35. 9-methyl-3-hydroxy-decanoyl-ACP hydro-lyase, EC 4.2.1.59
   9-methyl-3-hydroxy-decanoyl-ACP -> 9-methyl-trans-dec-2-enoyl-ACP + H2O  (cytoplasm)
   Genes: 1089456.5.peg.4757

36. 9-methyl-trans-dec-2-enoyl-ACPNAD+ oxidoreductase (A-specific), EC 1.3.1.9
   9-methyl-trans-dec-2-enoyl-ACP + H+ + NADH -> 9-methyl-decanoyl-ACP + NAD+  (cytoplasm)
   Genes: 1089456.5.peg.2696

37. 9-methyl-decanoyl-ACPmalonyl-[acyl-carrier-protein] C-acyltransferase (decarboxylating), EC 2.3.1.41
   9-methyl-decanoyl-ACP + H+ + Malonyl-[acyl-carrier protein] -> 11-methyl-3-oxo-dodecanoyl-ACP + acyl carrier protein + CO2  (cytoplasm)
   Genes: (1089456.5.peg.4394 or 1089456.5.peg.1932 or 1089456.5.peg.4445) and 1089456.5.peg.4068

38. 11-methyl-3-oxo-dodecanoyl-ACPNADP+ oxidoreductase, EC 1.1.1.100
   11-methyl-3-oxo-dodecanoyl-ACP + H+ + NADPH <-> 11-methyl-3-hydroxy-dodecanoyl-ACP + NADP+  (cytoplasm)
   Genes: 1089456.5.peg.6281 or 1089456.5.peg.5275 or 1089456.5.peg.2240 or 1089456.5.peg.5290 or 1089456.5.peg.1933 or 1089456.5.peg.1207 or 1089456.5.peg.747 or 1089456.5.peg.4071

39. 11-methyl-3-hydroxy-dodecanoyl-ACP hydro-lyase, EC 4.2.1.59
   11-methyl-3-hydroxy-dodecanoyl-ACP -> 11-methyl-trans-dodec-2-enoyl-ACP + H2O  (cytoplasm)
   Genes: 1089456.5.peg.4757

40. 11-methyl-trans-dodec-2-enoyl-ACPNAD+ oxidoreductase (A-specific), EC 1.3.1.9
   11-methyl-trans-dodec-2-enoyl-ACP + H+ + NADH -> 11-methyl-dodecanoyl-ACP + NAD+  (cytoplasm)
   Genes: 1089456.5.peg.2696

41. 11-methyl-dodecanoyl-ACPmalonyl-[acyl-carrier-protein] C-acyltransferase (decarboxylating), EC 2.3.1.41
   11-methyl-dodecanoyl-ACP + H+ + Malonyl-[acyl-carrier protein] -> 13-methyl-3-oxo-tetra-decanoyl-ACP + acyl carrier protein + CO2  (cytoplasm)
   Genes: (1089456.5.peg.4394 or 1089456.5.peg.1932 or 1089456.5.peg.4445) and 1089456.5.peg.4068

42. 13-methyl-3-oxo-tetra-decanoyl-ACPNADP+ oxidoreductase, EC 1.1.1.100
   13-methyl-3-oxo-tetra-decanoyl-ACP + H+ + NADPH <-> 13-methyl-3-hydroxy-tetra-decanoyl-ACP + NADP+  (cytoplasm)
   Genes: 1089456.5.peg.6281 or 1089456.5.peg.5275 or 1089456.5.peg.2240 or 1089456.5.peg.5290 or 1089456.5.peg.1933 or 1089456.5.peg.1207 or 1089456.5.peg.747 or 1089456.5.peg.4071

43. 13-methyl-3-hydroxy-tetra-decanoyl-ACP hydro-lyase, EC 4.2.1.59
   13-methyl-3-hydroxy-tetra-decanoyl-ACP -> 13-methyl-trans-tetra-dec-2-enoyl-ACP + H2O  (cytoplasm)
   Genes: 1089456.5.peg.4757

44. 13-methyl-trans-tetra-dec-2-enoyl-ACPNAD+ oxidoreductase (A-specific), EC 1.3.1.9
   13-methyl-trans-tetra-dec-2-enoyl-ACP + H+ + NADH -> 13-methyl-tetra-decanoyl-ACP + NAD+  (cytoplasm)
   Genes: 1089456.5.peg.2696

45. 13-methyl-tetra-decanoyl-ACPmalonyl-[acyl-carrier-protein] C-acyltransferase (decarboxylating), EC 2.3.1.41
   13-methyl-tetra-decanoyl-ACP + H+ + Malonyl-[acyl-carrier protein] -> 15-methyl-3-oxo-hexa-decanoyl-ACP + acyl carrier protein + CO2  (cytoplasm)
   Genes: (1089456.5.peg.4394 or 1089456.5.peg.1932 or 1089456.5.peg.4445) and 1089456.5.peg.4068

46. 15-methyl-3-oxo-hexa-decanoyl-ACPNADP+ oxidoreductase, EC 1.1.1.100
   15-methyl-3-oxo-hexa-decanoyl-ACP + H+ + NADPH <-> 15-methyl-3-hydroxy-hexa-decanoyl-ACP + NADP+  (cytoplasm)
   Genes: 1089456.5.peg.6281 or 1089456.5.peg.5275 or 1089456.5.peg.2240 or 1089456.5.peg.5290 or 1089456.5.peg.1933 or 1089456.5.peg.1207 or 1089456.5.peg.747 or 1089456.5.peg.4071

47. 15-methyl-3-hydroxy-hexa-decanoyl-ACP hydro-lyase, EC 4.2.1.59
   15-methyl-3-hydroxy-hexa-decanoyl-ACP -> 15-methyl-trans-hexa-dec-2-enoyl-ACP + H2O  (cytoplasm)
   Genes: 1089456.5.peg.4757

48. 15-methyl-trans-hexa-dec-2-enoyl-ACPNAD+ oxidoreductase (A-specific), EC 1.3.1.9
   15-methyl-trans-hexa-dec-2-enoyl-ACP + H+ + NADH -> 15-methyl-hexa-decanoyl-ACP + NAD+  (cytoplasm)
   Genes: 1089456.5.peg.2696

49. 4-methyl-3-oxo-hexanoyl-ACPmalonyl-[acyl-carrier-protein] C-acyltransferase (decarboxylating), EC 2.3.1.41
   2-methylbutanoyl-ACP,2-methylbutyryl-ACP + H+ + Malonyl-[acyl-carrier protein] -> 4-methyl-3-oxo-hexanoyl-ACP + acyl carrier protein + CO2  (cytoplasm)
   Genes: (1089456.5.peg.4394 or 1089456.5.peg.1932 or 1089456.5.peg.4445) and 1089456.5.peg.4068

50. 4-methyl-3-oxo-hexanoyl-ACPNADP+ oxidoreductase, EC 1.1.1.100
   4-methyl-3-oxo-hexanoyl-ACP + H+ + NADPH <-> 4-methyl-3-hydroxy-hexanoyl-ACP + NADP+  (cytoplasm)
   Genes: 1089456.5.peg.6281 or 1089456.5.peg.5275 or 1089456.5.peg.2240 or 1089456.5.peg.5290 or 1089456.5.peg.1933 or 1089456.5.peg.1207 or 1089456.5.peg.747 or 1089456.5.peg.4071

51. 4-methyl-3-hydroxy-hexanoyl-ACP hydro-lyase, EC 4.2.1.59
   4-methyl-3-hydroxy-hexanoyl-ACP -> 4-methyl-trans-hex-2-enoyl-ACP + H2O  (cytoplasm)
   Genes: 1089456.5.peg.4757

52. 4-methyl-trans-hex-2-enoyl-ACPNAD+ oxidoreductase (A-specific), EC 1.3.1.9
   4-methyl-trans-hex-2-enoyl-ACP + H+ + NADH -> 4-methyl-hexanoyl-ACP + NAD+  (cytoplasm)
   Genes: 1089456.5.peg.2696

53. 4-methyl-hexanoyl-ACPmalonyl-[acyl-carrier-protein] C-acyltransferase (decarboxylating), EC 2.3.1.41
   4-methyl-hexanoyl-ACP + H+ + Malonyl-[acyl-carrier protein] -> 6-methyl-3-oxo-octanoyl-ACP + acyl carrier protein + CO2  (cytoplasm)
   Genes: (1089456.5.peg.4394 or 1089456.5.peg.1932 or 1089456.5.peg.4445) and 1089456.5.peg.4068

54. 6-methyl-3-oxo-octanoyl-ACPNADP+ oxidoreductase, EC 1.1.1.100
   6-methyl-3-oxo-octanoyl-ACP + H+ + NADPH <-> 6-methyl-3-hydroxy-octanoyl-ACP + NADP+  (cytoplasm)
   Genes: 1089456.5.peg.6281 or 1089456.5.peg.5275 or 1089456.5.peg.2240 or 1089456.5.peg.5290 or 1089456.5.peg.1933 or 1089456.5.peg.1207 or 1089456.5.peg.747 or 1089456.5.peg.4071

55. 6-methyl-3-hydroxy-octanoyl-ACP hydro-lyase, EC 4.2.1.59
   6-methyl-3-hydroxy-octanoyl-ACP -> 6-methyl-trans-oct-2-enoyl-ACP + H2O  (cytoplasm)
   Genes: 1089456.5.peg.4757

56. 6-methyl-trans-oct-2-enoyl-ACPNAD+ oxidoreductase (A-specific), EC 1.3.1.9
   6-methyl-trans-oct-2-enoyl-ACP + H+ + NADH -> 6-methyl-octanoyl-ACP + NAD+  (cytoplasm)
   Genes: 1089456.5.peg.2696

57. 6-methyl-octanoyl-ACPmalonyl-[acyl-carrier-protein] C-acyltransferase (decarboxylating), EC 2.3.1.41
   6-methyl-octanoyl-ACP + H+ + Malonyl-[acyl-carrier protein] -> 8-methyl-3-oxo-decanoyl-ACP + acyl carrier protein + CO2  (cytoplasm)
   Genes: (1089456.5.peg.4394 or 1089456.5.peg.1932 or 1089456.5.peg.4445) and 1089456.5.peg.4068

58. 8-methyl-3-oxo-decanoyl-ACPNADP+ oxidoreductase, EC 1.1.1.100
   8-methyl-3-oxo-decanoyl-ACP + H+ + NADPH <-> 8-methyl-3-hydroxy-decanoyl-ACP + NADP+  (cytoplasm)
   Genes: 1089456.5.peg.6281 or 1089456.5.peg.5275 or 1089456.5.peg.2240 or 1089456.5.peg.5290 or 1089456.5.peg.1933 or 1089456.5.peg.1207 or 1089456.5.peg.747 or 1089456.5.peg.4071

59. 8-methyl-3-hydroxy-decanoyl-ACP hydro-lyase, EC 4.2.1.59
   8-methyl-3-hydroxy-decanoyl-ACP -> 8-methyl-trans-dec-2-enoyl-ACP + H2O  (cytoplasm)
   Genes: 1089456.5.peg.4757

60. 8-methyl-trans-dec-2-enoyl-ACPNAD+ oxidoreductase (A-specific), EC 1.3.1.9
   8-methyl-trans-dec-2-enoyl-ACP + H+ + NADH -> 8-methyl-decanoyl-ACP + NAD+  (cytoplasm)
   Genes: 1089456.5.peg.2696

61. 8-methyl-decanoyl-ACPmalonyl-[acyl-carrier-protein] C-acyltransferase (decarboxylating), EC 2.3.1.41
   8-methyl-decanoyl-ACP + H+ + Malonyl-[acyl-carrier protein] -> 10-methyl-3-oxo-dodecanoyl-ACP + acyl carrier protein + CO2  (cytoplasm)
   Genes: (1089456.5.peg.4394 or 1089456.5.peg.1932 or 1089456.5.peg.4445) and 1089456.5.peg.4068

62. 10-methyl-3-oxo-dodecanoyl-ACPNADP+ oxidoreductase, EC 1.1.1.100
   10-methyl-3-oxo-dodecanoyl-ACP + H+ + NADPH <-> 10-methyl-3-hydroxy-dodecanoyl-ACP + NADP+  (cytoplasm)
   Genes: 1089456.5.peg.6281 or 1089456.5.peg.5275 or 1089456.5.peg.2240 or 1089456.5.peg.5290 or 1089456.5.peg.1933 or 1089456.5.peg.1207 or 1089456.5.peg.747 or 1089456.5.peg.4071

63. 10-methyl-3-hydroxy-dodecanoyl-ACP hydro-lyase, EC 4.2.1.59
   10-methyl-3-hydroxy-dodecanoyl-ACP -> 10-methyl-trans-dodec-2-enoyl-ACP + H2O  (cytoplasm)
   Genes: 1089456.5.peg.4757

64. 10-methyl-trans-dodec-2-enoyl-ACPNAD+ oxidoreductase (A-specific), EC 1.3.1.9
   10-methyl-trans-dodec-2-enoyl-ACP + H+ + NADH -> 10-methyl-dodecanoyl-ACP + NAD+  (cytoplasm)
   Genes: 1089456.5.peg.2696

65. 10-methyl-dodecanoyl-ACPmalonyl-[acyl-carrier-protein] C-acyltransferase (decarboxylating), EC 2.3.1.41
   10-methyl-dodecanoyl-ACP + H+ + Malonyl-[acyl-carrier protein] -> 12-methyl-3-oxo-tetra-decanoyl-ACP + acyl carrier protein + CO2  (cytoplasm)
   Genes: (1089456.5.peg.4394 or 1089456.5.peg.1932 or 1089456.5.peg.4445) and 1089456.5.peg.4068

66. 12-methyl-3-oxo-tetra-decanoyl-ACPNADP+ oxidoreductase, EC 1.1.1.100
   12-methyl-3-oxo-tetra-decanoyl-ACP + H+ + NADPH <-> 12-methyl-3-hydroxy-tetra-decanoyl-ACP + NADP+  (cytoplasm)
   Genes: 1089456.5.peg.6281 or 1089456.5.peg.5275 or 1089456.5.peg.2240 or 1089456.5.peg.5290 or 1089456.5.peg.1933 or 1089456.5.peg.1207 or 1089456.5.peg.747 or 1089456.5.peg.4071

67. 12-methyl-3-hydroxy-tetra-decanoyl-ACP hydro-lyase, EC 4.2.1.59
   12-methyl-3-hydroxy-tetra-decanoyl-ACP -> 12-methyl-trans-tetra-dec-2-enoyl-ACP + H2O  (cytoplasm)
   Genes: 1089456.5.peg.4757

68. 12-methyl-trans-tetra-dec-2-enoyl-ACPNAD+ oxidoreductase (A-specific), EC 1.3.1.9
   12-methyl-trans-tetra-dec-2-enoyl-ACP + H+ + NADH -> 12-methyl-tetra-decanoyl-ACP + NAD+  (cytoplasm)
   Genes: 1089456.5.peg.2696

69. 12-methyl-tetra-decanoyl-ACPmalonyl-[acyl-carrier-protein] C-acyltransferase (decarboxylating), EC 2.3.1.41
   12-methyl-tetra-decanoyl-ACP + H+ + Malonyl-[acyl-carrier protein] -> 14-methyl-3-oxo-hexa-decanoyl-ACP + acyl carrier protein + CO2  (cytoplasm)
   Genes: (1089456.5.peg.4394 or 1089456.5.peg.1932 or 1089456.5.peg.4445) and 1089456.5.peg.4068

70. 14-methyl-3-oxo-hexa-decanoyl-ACPNADP+ oxidoreductase, EC 1.1.1.100
   14-methyl-3-oxo-hexa-decanoyl-ACP + H+ + NADPH <-> 14-methyl-3-hydroxy-hexa-decanoyl-ACP + NADP+  (cytoplasm)
   Genes: 1089456.5.peg.6281 or 1089456.5.peg.5275 or 1089456.5.peg.2240 or 1089456.5.peg.5290 or 1089456.5.peg.1933 or 1089456.5.peg.1207 or 1089456.5.peg.747 or 1089456.5.peg.4071

71. 14-methyl-3-hydroxy-hexa-decanoyl-ACP hydro-lyase, EC 4.2.1.59
   14-methyl-3-hydroxy-hexa-decanoyl-ACP -> 14-methyl-trans-hexa-dec-2-enoyl-ACP + H2O  (cytoplasm)
   Genes: 1089456.5.peg.4757

72. 14-methyl-trans-hexa-dec-2-enoyl-ACPNAD+ oxidoreductase (A-specific), EC 1.3.1.9
   14-methyl-trans-hexa-dec-2-enoyl-ACP + H+ + NADH -> 14-methyl-hexa-decanoyl-ACP + NAD+  (cytoplasm)
   Genes: 1089456.5.peg.2696

73. 3-hydroxyacyl-CoA dehydratase (3-hydroxyisobutyryl-CoA), EC 4.2.1.17
   2-Methylprop-2-enoyl-CoA + H2O -> (S)-3-Hydroxyisobutyryl-CoA  (cytoplasm)
   Genes: 1089456.5.peg.2711 or 1089456.5.peg.1459 or 1089456.5.peg.1859 or 1089456.5.peg.2102 or 1089456.5.peg.5928 or 1089456.5.peg.543 or 1089456.5.peg.1267 or 1089456.5.peg.4120 or 1089456.5.peg.3807 or 1089456.5.peg.3940 or 1089456.5.peg.4545

74. 2-Methylprop-2-enoyl-CoA (2-Methylbut-2-enoyl-CoA), EC 4.2.1.17
   2-methylcrotonoyl-CoA(4-) + H2O <-> (2S,3S)-3-hydroxy-2-methylbutanoyl-CoA(4-)  (cytoplasm)
   Genes: 1089456.5.peg.1859 or 1089456.5.peg.2102 or 1089456.5.peg.5928 or 1089456.5.peg.543 or 1089456.5.peg.1267 or 1089456.5.peg.4120 or 1089456.5.peg.3807 or 1089456.5.peg.3940 or 1089456.5.peg.4545 or 1089456.5.peg.2619